HepG2model_modified (SysBioChalmers/EnzymeConstrained_humanModels): Folate metabolism
Organism: an organism or community that the file does not name
62 reactions and 22 genes.

1. HMR_3925, EC 1.5.1.34
   dihydrobiopterin + H+ + NADH <-> NAD+ + tetrahydrobiopterin  (cytosol)
   Genes: QDPR

2. HMR_4654, EC 1.5.1.3
   folate + H+ + NADH <-> dihydrofolate + NAD+  (cytosol)
   Genes: DHFRL1 [DHFR2] or DHFR

3. HMR_4332, EC 1.5.1.3
   dihydrofolate + H+ + NADH <-> NAD+ + THF  (cytosol)
   Genes: DHFRL1 [DHFR2] or DHFR

4. HMR_4333, EC 1.5.1.3
   dihydrofolate + H+ + NADPH <-> NADP+ + THF  (cytosol)
   Genes: DHFRL1 [DHFR2] or DHFR

5. HMR_4338, EC 3.5.4.9, 6.3.4.3
   ATP + formate + THF -> 10-formyl-THF + ADP + Pi  (cytosol)
   Genes: MTHFD1 or AL445665.1

6. HMR_4336, EC 1.5.1.6
   10-formyl-THF + H2O + NADP+ -> CO2 + H+ + NADPH + THF  (cytosol)
   Genes: ALDH1L2 or ALDH1L1

7. HMR_8108, EC 6.3.2.17
   4 ATP + 4 glutamate + THF -> 4 ADP + pentaglutamyl-folate(THF) + 4 Pi  (cytosol)
   Genes: FPGS

8. HMR_8109, EC 6.3.2.17
   ATP + glutamate + pentaglutamyl-folate(THF) -> ADP + hexaglutamyl-folate(THF) + Pi  (cytosol)
   Genes: FPGS

9. HMR_8110, EC 6.3.2.17
   ATP + glutamate + hexaglutamyl-folate(THF) -> ADP + heptaglutamyl-folate(THF) + Pi  (cytosol)
   Genes: FPGS

10. HMR_4503, EC 3.5.4.9
   10-formyl-THF + H+ <-> 5,10-methenyl-THF + H2O  (cytosol)
   Genes: MTHFD1

11. HMR_3929, EC 4.3.1.4
   5,10-methenyl-THF + NH3 <-> 5-formiminotetrahydrofolate + H+  (cytosol)
   Genes: FTCD

12. HMR_4442, EC 1.5.1.5
   5,10-methenyl-THF + NADPH <-> 5,10-methylene-THF + NADP+  (cytosol)
   Genes: MTHFD1

13. HMR_8144, EC 1.5.1.5
   5,10-methenyl-THF + NADH <-> 5,10-methylene-THF + NAD+  (cytosol)
   Genes: MTHFD1

14. HMR_7908, EC 6.3.2.17
   10-formyl-THF + 4 ATP + 4 glutamate -> 10-formyl-THF-glu(5) + 4 ADP + 4 Pi  (cytosol)
   Genes: FPGS

15. HMR_7910, EC 6.3.2.17
   10-formyl-THF-glu(5) + ATP + glutamate -> 10-formyl-THF-glu(6) + ADP + Pi  (cytosol)
   Genes: FPGS

16. HMR_7912, EC 6.3.2.17
   10-formyl-THF-glu(6) + ATP + glutamate -> 10-formyl-THF-glu(7) + ADP + Pi  (cytosol)
   Genes: FPGS

17. HMR_4655, EC 1.5.1.3
   folate + H+ + NADPH <-> dihydrofolate + NADP+  (cytosol)
   Genes: DHFRL1 [DHFR2] or DHFR

18. HMR_8105, EC 6.3.2.17
   4 ATP + dihydrofolate + 4 glutamate -> 4 ADP + pentaglutamyl-folate(DHF) + 4 Pi  (cytosol)
   Genes: FPGS

19. HMR_8106, EC 6.3.2.17
   ATP + glutamate + pentaglutamyl-folate(DHF) -> ADP + hexaglutamyl-folate(DHF) + Pi  (cytosol)
   Genes: FPGS

20. HMR_8107, EC 6.3.2.17
   ATP + glutamate + hexaglutamyl-folate(DHF) -> ADP + heptaglutamyl-folate(DHF) + Pi  (cytosol)
   Genes: FPGS

21. HMR_4656, EC 1.5.1.3
   folate + H+ + NADPH -> dihydrofolate + NADP+  (mitochondria)
   Genes: DHFRL1 [DHFR2] or DHFR

22. HMR_4335, EC 1.5.1.3
   dihydrofolate + H+ + NADPH <-> NADP+ + THF  (mitochondria)
   Genes: DHFRL1 [DHFR2] or DHFR

23. HMR_3923, EC 1.8.1.4, 2.1.2.10
   glycine + NAD+ + THF -> 5,10-methylene-THF + CO2 + H+ + NADH + NH3  (mitochondria)
   Genes: DLD or GCSH or AMT or GLDC

24. HMR_4440, EC 1.5.1.15
   5,10-methenyl-THF + NADH <-> 5,10-methylene-THF + NAD+  (mitochondria)
   Genes: MTHFD2 or PRPF31 or MTHFD2L

25. HMR_4444, EC 1.5.1.5
   5,10-methenyl-THF + NADPH <-> 5,10-methylene-THF + NADP+  (mitochondria)
   Genes: MTHFD2

26. HMR_4340, EC 3.5.4.9, 6.3.4.3
   ATP + formate + THF -> 10-formyl-THF + ADP + Pi  (mitochondria)
   Genes: MTHFD2 or MTHFD1L or MTHFD2L

27. HMR_4505, EC 3.5.4.9
   10-formyl-THF + H+ <-> 5,10-methenyl-THF + H2O  (mitochondria)
   Genes: MTHFD2 or MTHFD1L or MTHFD2L

28. HMR_4665, EC 2.1.2.10
   5,10-methenyl-THF + H2O -> 5-formyl-THF + H+  (mitochondria)
   Genes: AMT

29. HMR_4666, EC 6.3.3.2
   5-formyl-THF + ATP + H+ -> 5,10-methenyl-THF + ADP + Pi  (mitochondria)
   Genes: MTHFS

30. HMR_7909, EC 6.3.2.17
   10-formyl-THF + 4 ATP + 4 glutamate -> 10-formyl-THF-glu(5) + 4 ADP + 4 Pi  (mitochondria)
   Genes: FPGS

31. HMR_7911, EC 6.3.2.17
   10-formyl-THF-glu(5) + ATP + glutamate -> 10-formyl-THF-glu(6) + ADP + Pi  (mitochondria)
   Genes: FPGS

32. HMR_7913, EC 6.3.2.17
   10-formyl-THF-glu(6) + ATP + glutamate -> 10-formyl-THF-glu(7) + ADP + Pi  (mitochondria)
   Genes: FPGS

33. HMR_8115, EC 6.3.2.17
   4 ATP + 4 glutamate + THF -> 4 ADP + pentaglutamyl-folate(THF) + 4 Pi  (mitochondria)
   Genes: FPGS

34. HMR_8116, EC 6.3.2.17
   ATP + glutamate + pentaglutamyl-folate(THF) -> ADP + hexaglutamyl-folate(THF) + Pi  (mitochondria)
   Genes: FPGS

35. HMR_8117, EC 6.3.2.17
   ATP + glutamate + hexaglutamyl-folate(THF) -> ADP + heptaglutamyl-folate(THF) + Pi  (mitochondria)
   Genes: FPGS

36. HMR_8112, EC 6.3.2.17
   4 ATP + dihydrofolate + 4 glutamate -> 4 ADP + pentaglutamyl-folate(DHF) + 4 Pi  (mitochondria)
   Genes: FPGS

37. HMR_8113, EC 6.3.2.17
   ATP + glutamate + pentaglutamyl-folate(DHF) -> ADP + hexaglutamyl-folate(DHF) + Pi  (mitochondria)
   Genes: FPGS

38. HMR_8114, EC 6.3.2.17
   ATP + glutamate + hexaglutamyl-folate(DHF) -> ADP + heptaglutamyl-folate(DHF) + Pi  (mitochondria)
   Genes: FPGS

39. 5-Formyltetrahydrofolate:L-Glutamate N-Formiminotransferase, EC 2.1.2.5
   5-formyl-THF + glutamate -> N-formimino-L-glutamate + THF  (cytosol)
   Genes: FTCD

40. HMR_7145, EC 4.1.99.18
   GTP + H2O -> cPMP + PPi  (cytosol)
   Genes: MOCS1

41. HMR_7146
   cPMP + 2 PAPS -> molybdopterin + 2 PAP  (cytosol)
   Genes: MOCS2

42. HMR_7147, EC 2.7.7.75
   ATP + molybdopterin -> adenylated molybdopterin + PPi  (cytosol)
   Genes: GPHN

43. HMR_7922, EC 3.4.19.9
   10-formyl-THF-glu(7) + H2O -> 10-formyl-THF-glu(6) + glutamate  (extracellular)
   Genes: GGH

44. HMR_7921, EC 3.4.19.9
   10-formyl-THF-glu(6) + H2O -> 10-formyl-THF-glu(5) + glutamate  (extracellular)
   Genes: GGH

45. HMR_7920, EC 3.4.19.9
   10-formyl-THF-glu(5) + 4 H2O -> 10-formyl-THF + 4 glutamate  (extracellular)
   Genes: GGH

46. HMR_7925, EC 3.4.19.9
   10-formyl-THF-glu(7) + H2O -> 10-formyl-THF-glu(6) + glutamate  (lysosome)
   Genes: GGH

47. HMR_7919, EC 3.4.19.9
   10-formyl-THF-glu(6) + H2O -> 10-formyl-THF-glu(5) + glutamate  (lysosome)
   Genes: GGH

48. HMR_7916, EC 3.4.19.9
   10-formyl-THF-glu(5) + 4 H2O -> 10-formyl-THF + 4 glutamate  (lysosome)
   Genes: GGH

49. HMR_8139, EC 3.4.19.9
   H2O + heptaglutamyl-folate(DHF) -> glutamate + hexaglutamyl-folate(DHF)  (extracellular)
   Genes: GGH

50. HMR_8135, EC 3.4.19.9
   H2O + hexaglutamyl-folate(DHF) -> glutamate + pentaglutamyl-folate(DHF)  (extracellular)
   Genes: GGH

51. HMR_8129, EC 3.4.19.9
   4 H2O + pentaglutamyl-folate(DHF) -> dihydrofolate + 4 glutamate  (extracellular)
   Genes: GGH

52. HMR_8140, EC 3.4.19.9
   H2O + heptaglutamyl-folate(DHF) -> glutamate + hexaglutamyl-folate(DHF)  (lysosome)
   Genes: GGH

53. HMR_8136, EC 3.4.19.9
   H2O + hexaglutamyl-folate(DHF) -> glutamate + pentaglutamyl-folate(DHF)  (lysosome)
   Genes: GGH

54. HMR_8130, EC 3.4.19.9
   4 H2O + pentaglutamyl-folate(DHF) -> dihydrofolate + 4 glutamate  (lysosome)
   Genes: GGH

55. HMR_8141, EC 3.4.19.9
   H2O + heptaglutamyl-folate(THF) -> glutamate + hexaglutamyl-folate(THF)  (extracellular)
   Genes: GGH

56. HMR_8137, EC 3.4.19.9
   H2O + hexaglutamyl-folate(THF) -> glutamate + pentaglutamyl-folate(THF)  (extracellular)
   Genes: GGH

57. HMR_8132, EC 3.4.19.9
   4 H2O + pentaglutamyl-folate(THF) -> 4 glutamate + THF  (extracellular)
   Genes: GGH

58. HMR_8142, EC 3.4.19.9
   H2O + heptaglutamyl-folate(THF) -> glutamate + hexaglutamyl-folate(THF)  (lysosome)
   Genes: GGH

59. HMR_8138, EC 3.4.19.9
   H2O + hexaglutamyl-folate(THF) -> glutamate + pentaglutamyl-folate(THF)  (lysosome)
   Genes: GGH

60. HMR_8133, EC 3.4.19.9
   4 H2O + pentaglutamyl-folate(THF) -> 4 glutamate + THF  (lysosome)
   Genes: GGH

61. HMR_8143, EC 6.3.3.2
   5-formyl-THF + ATP + H+ -> 5,10-methenyl-THF + ADP + Pi  (cytosol)
   Genes: MTHFS

62. HMR_8758, EC 1.5.1.6
   formate + NAD+ -> CO2 + H+ + NADH  (cytosol)
   Genes: ALDH1L2 or ALDH1L1

Genes: DLD, GCSH, AMT, GLDC, QDPR, FTCD, DHFRL1, DHFR, ALDH1L2, ALDH1L1, MTHFD1, AL445665.1, MTHFD2, MTHFD1L, MTHFD2L, PRPF31, MTHFS, MOCS1, MOCS2, GPHN, FPGS, GGH